0_base (AuReMe/MeneVal): genome-scale metabolic model of an organism or community that the file does not name
File 0_base.sbml in the GitHub repository AuReMe/MeneVal.

The model has 2341 reactions, 2643 metabolites and 1791 genes. Metabolites by compartment: cytosol 2476, extracellular 128, C-BOUNDARY 39.
The model file names no subsystems; reactions are grouped by the subsystem or pathway that their identifiers have in BiGG, VMH, KEGG or MetaCyc, so a group may be only a fragment of its pathway.

Subsystems (reactions, genes):
- Reactions with no subsystem: 645, 763
- Transport: 108, 85
- superpathway of chorismate metabolism: 55, 71
- Exchange and demand reactions: 39, 0
- superpathway of fatty acid biosynthesis II (plant): 34, 8
- superpathway of purine nucleotides de novo biosynthesis II: 27, 25
- Purine metabolism: 26, 68
- tRNA charging: 20, 24
- superpathway of branched chain amino acid biosynthesis: 16, 19
- adenosylcobalamin biosynthesis II (aerobic): 14, 23
- biotin biosynthesis I: 14, 13
- superpathway of (Kdo)2-lipid A biosynthesis: 14, 16
- oleate beta-oxidation: 14, 12
- superpathway of phospholipid biosynthesis I (bacteria): 12, 15
- homolactic fermentation: 11, 27
- colanic acid building blocks biosynthesis: 10, 16
- tRNA processing: 10, 7
- mixed acid fermentation: 10, 31
- L-histidine biosynthesis: 10, 8
- Pyrimidine metabolism: 10, 8
- peptidoglycan biosynthesis I (meso-diaminopimelate containing): 10, 11
- superpathway of fucose and rhamnose degradation: 10, 11
- oleate biosynthesis IV (anaerobic): 10, 5
- N10-formyl-tetrahydrofolate biosynthesis: 9, 13
- L-lysine biosynthesis I: 9, 16
- lipid IVA biosynthesis (P. gingivalis): 9, 6
- Calvin-Benson-Bassham cycle: 8, 17
- methylerythritol phosphate pathway I: 8, 8
- L-arginine biosynthesis I (via L-ornithine): 8, 11
- fatty acid beta-oxidation I: 8, 14
- superpathway of hexuronide and hexuronate degradation: 8, 7
- superpathway of histidine, purine, and pyrimidine biosynthesis: 8, 13
- pyrimidine deoxyribonucleotides de novo biosynthesis III: 8, 12
- superpathway of adenosylcobalamin salvage from cobinamide I: 8, 8
- glycogen degradation I: 7, 7
- enterobacterial common antigen biosynthesis: 7, 8
- Lipid A-core biosynthesis (E. coli K-12): 7, 7
- superpathway of mycolate biosynthesis: 7, 2
- purine nucleobases degradation I (anaerobic): 6, 18
- peptidoglycan biosynthesis II (staphylococci): 6, 12
- molybdenum cofactor biosynthesis: 6, 9
- Starch and sucrose metabolism: 6, 5
- superpathway of allantoin degradation in yeast: 6, 5
- superpathway of glycol metabolism and degradation: 6, 8
- L-methionine biosynthesis I: 6, 7
- (aminomethyl)phosphonate degradation: 6, 11
- superpathway of purines degradation in plants: 6, 10
- Porphyrin and chlorophyll metabolism: 6, 11
- palmitoleate biosynthesis I (from (5Z)-dodec-5-enoate): 6, 5
- Fatty acid elongation: 6, 8
- Arg/N-end rule pathway (eukaryotic): 6, 2
- salmochelin degradation: 6, 1
- lipid IVA biosynthesis (P. putida): 6, 6
- colanic acid (Escherichia coli K12) biosynthesis: 6, 6
- galactitol degradation: 5, 63
- fatty acid elongation -- saturated: 5, 7
- Glycine, serine and threonine metabolism: 5, 10
- superpathway of N-acetylglucosamine, N-acetylmannosamine and N-acetylneuraminate degradation: 5, 9
- L-arginine degradation II (AST pathway): 5, 5
- adenosylcobalamin salvage from cobalamin: 5, 2
- Glycolysis / Gluconeogenesis: 5, 5
- flavin biosynthesis II (archaea): 5, 5
- superpathway of pyridoxal 5'-phosphate biosynthesis and salvage: 5, 7
- ppGpp biosynthesis: 5, 3
- Glyoxylate and dicarboxylate metabolism: 5, 7
- pyridoxal 5'-phosphate salvage I: 5, 3
- Ac/N-end rule pathway: 5, 1
- polymyxin resistance: 5, 4
- anhydromuropeptides recycling II: 5, 9
- lipid IVA biosynthesis (2,3-diamino-2,3-dideoxy-D-glucopyranose-containing): 5, 5
- gluconeogenesis I: 4, 4
- 2-oxoglutarate decarboxylation to succinyl-CoA: 4, 7
- ubiquinol-9 biosynthesis (prokaryotic): 4, 4
- O-antigen building blocks biosynthesis (E. coli): 4, 3
- Pentose and glucuronate interconversions: 4, 4
- 4-hydroxyphenylacetate degradation: 4, 4
- Propanoate metabolism: 4, 5
- ADP-L-glycero-beta-D-manno-heptose biosynthesis: 4, 3
- superpathway of unsaturated fatty acids biosynthesis (E. coli): 4, 6
- purine deoxyribonucleosides degradation I: 4, 2
- L-arginine degradation V (arginine deiminase pathway): 4, 11
- L-carnitine degradation I: 4, 4
- aerobic respiration I (cytochrome c): 4, 36
- pyrimidine deoxyribonucleotides de novo biosynthesis II: 4, 2
- coenzyme A biosynthesis I (prokaryotic): 4, 3
- dTDP-L-rhamnose biosynthesis: 4, 6
- D-galactarate degradation I: 4, 8
- photorespiration: 4, 8
- oxidized GTP and dGTP detoxification: 4, 1
- starch degradation II: 4, 2
- xyloglucan degradation II (exoglucanase): 4, 5
- fatty acid salvage: 4, 9
- superpathway of seleno-compound metabolism: 4, 6
- gondoate biosynthesis (anaerobic): 4, 6
- peptidoglycan maturation (meso-diaminopimelate containing): 4, 13
- lipoprotein posttranslational modification: 4, 4
- ubiquinol-7 biosynthesis (prokaryotic): 4, 4
- ubiquinol-10 biosynthesis (prokaryotic): 4, 4
- 4-deoxy-L-threo-hex-4-enopyranuronate degradation: 3, 2
- ketogluconate metabolism: 3, 5
- L-idonate degradation: 3, 4
- glucose degradation (oxidative): 3, 3
- reductive acetyl coenzyme A pathway I (homoacetogenic bacteria): 3, 4
- phosphopantothenate biosynthesis I: 3, 3
- 2-methylcitrate cycle II: 3, 3
- citrate lyase activation: 3, 3
- pentose phosphate pathway (oxidative branch) I: 3, 4
- L-glutamate degradation V (via hydroxyglutarate): 3, 6
- superpathway of acetate utilization and formation: 3, 6
- purine nucleotides degradation II (aerobic): 3, 9
- superpathway of L-arginine, putrescine, and 4-aminobutanoate degradation: 3, 6
- L-arabinose degradation I: 3, 5
- pyrimidine deoxyribonucleosides degradation: 3, 5
- nucleoside and nucleotide degradation (archaea): 3, 4
- Cysteine and methionine metabolism: 3, 3
- folate polyglutamylation: 3, 1
- glycine biosynthesis II: 3, 7
- glycogen biosynthesis I (from ADP-D-Glucose): 3, 4
- L-ornithine biosynthesis II: 3, 4
- heme b biosynthesis II (anaerobic): 3, 5
- Phenylalanine metabolism: 3, 2
- TCA cycle IV (2-oxoglutarate decarboxylase): 3, 11
- NAD de novo biosynthesis II (from tryptophan): 3, 3
- pyridine nucleotide cycling (plants): 3, 9
- thiamine salvage II: 3, 5
- L-arginine degradation VI (arginase 2 pathway): 3, 2
- pyruvate fermentation to butanoate: 3, 5
- peptidoglycan biosynthesis V (beta-lactam resistance): 3, 6
- L-ascorbate degradation V: 3, 0
- pyruvate fermentation to hexanol (engineered): 3, 9
- [2Fe-2S] iron-sulfur cluster biosynthesis: 3, 4
- superpathway of pentose and pentitol degradation: 3, 2
- lipoate biosynthesis and incorporation (yeast): 3, 1
- luteolin triglucuronide degradation: 3, 3
- guadinomine B biosynthesis: 3, 3
- tRNA-uridine 2-thiolation (bacteria): 3, 5
- glycogen biosynthesis III (from alpha-maltose 1-phosphate): 3, 3
- adeninyl adenosylcobamide biosynthesis from adenosylcobinamide-GDP: 3, 5
- benzimidazolyl adenosylcobamide biosynthesis from adenosylcobinamide-GDP: 3, 5
- 5-hydroxybenzimidazolyl adenosylcobamide biosynthesis from adenosylcobinamide-GDP: 3, 5
- 5-methoxybenzimidazolyl adenosylcobamide biosynthesis from adenosylcobinamide-GDP: 3, 5
- 5-methoxy-6-methylbenzimidazolyl adenosylcobamide biosynthesis from adenosylcobinamide-GDP: 3, 5
- 5-methylbenzimidazolyl adenosylcobamide biosynthesis from adenosylcobinamide-GDP: 3, 5
- 2-methyladeninyl adenosylcobamide biosynthesis from adenosylcobinamide-GDP: 3, 5
- pederin biosynthesis: 3, 3
- tRNA-uridine 2-thiolation and selenation (bacteria): 3, 1
- cytochrome c biogenesis (system I type): 3, 3
- dipyrromethane cofactor biosynthesis: 3, 1
- arsenic detoxification (yeast): 3, 0
- formaldehyde oxidation II (glutathione-dependent): 3, 3
- phytate degradation I: 3, 3
- superpathway of acetyl-CoA biosynthesis: 3, 5
- queuosine biosynthesis: 3, 3
- L-ascorbate degradation II (bacterial, aerobic): 3, 4
- superpathway of aromatic compound degradation via 3-oxoadipate: 2, 1
- oxygenic photosynthesis: 2, 2
- uracil degradation I (reductive): 2, 2
- nitrate reduction IV (dissimilatory): 2, 19
- superpathway of L-methionine biosynthesis (by sulfhydrylation): 2, 4
- ascorbate glutathione cycle: 2, 1
- glycerol degradation V: 2, 2
- superpathway of NAD biosynthesis in eukaryotes: 2, 3
- poly(ribitol phosphate) wall teichoic acid biosynthesis I (B. subtilis): 2, 3
- L-selenocysteine biosynthesis II (archaea and eukaryotes): 2, 2
- Benzoate degradation: 2, 1
- acyl carrier protein metabolism: 2, 5
- chitin degradation I (archaea): 2, 2
- N-acetyl-D-galactosamine degradation: 2, 3
- oleandomycin activation/inactivation: 2, 2
- Ascorbate and aldarate metabolism: 2, 2
- gamma-glutamyl cycle: 2, 2
- ethanol degradation I: 2, 13
- acetoacetate degradation (to acetyl CoA): 2, 5
- phosphate acquisition: 2, 5
- L-cysteine biosynthesis I: 2, 4
- S-adenosyl-L-methionine cycle I: 2, 2
- adenine and adenosine salvage I: 2, 2
- L-alanine degradation I: 2, 4
- D-galactose degradation I (Leloir pathway): 2, 4
- bacterial bioluminescence: 2, 5
- allantoin degradation to glyoxylate II: 2, 2
- D-allose degradation: 2, 2
- Alanine, aspartate and glutamate metabolism: 2, 2
- glycine betaine biosynthesis I (Gram-negative bacteria): 2, 3
- maltose degradation: 2, 2
- 3-hydroxypropanoate cycle: 2, 2
- biotin-carboxyl carrier protein assembly: 2, 1
- L-alanine biosynthesis I: 2, 2
- Nitrogen metabolism: 2, 5
- superoxide radicals degradation: 2, 5
- superpathway of pyrimidine ribonucleosides salvage: 2, 2
- citrate degradation: 2, 2
- pyrimidine ribonucleosides salvage II: 2, 4
- methylglyoxal degradation VI: 2, 2
- 2'-deoxy-alpha-D-ribose 1-phosphate degradation: 2, 5
- D-arabinose degradation I: 2, 3
- D-galactonate degradation: 2, 3
- sophorosyloxydocosanoate deacetylation: 2, 1
- siroheme biosynthesis: 2, 1
- L-alanine degradation II (to D-lactate): 2, 3
- pyrimidine deoxyribonucleosides salvage: 2, 1
- polyphosphate metabolism: 2, 6
- nitrate reduction III (dissimilatory): 2, 20
- D-galactose detoxification: 2, 3
- glutaryl-CoA degradation: 2, 1
- ammonia assimilation cycle III: 2, 6
- L-citrulline biosynthesis: 2, 15
- reactive oxygen species degradation: 2, 1
- glutathione biosynthesis: 2, 3
- glycerol-3-phosphate to cytochrome bo oxidase electron transfer: 2, 4
- glycerol degradation I: 2, 5
- superpathway of methylglyoxal degradation: 2, 4
- superpathway of guanine and guanosine salvage: 2, 3
- tetrahydromonapterin biosynthesis: 2, 2
- L-threonine biosynthesis: 2, 3
- L-glutamate degradation VII (to butanoate): 2, 10
- formaldehyde assimilation I (serine pathway): 2, 1
- Entner-Doudoroff shunt: 2, 3
- 2-deoxy-D-glucose 6-phosphate degradation: 2, 1
- L-threonine degradation I: 2, 3
- sucrose degradation V (sucrose alpha-glucosidase): 2, 6
- nicotine biosynthesis: 2, 2
- L-alanine fermentation to propanoate and acetate: 2, 2
- (Kdo)2-lipid A biosynthesis I: 2, 2
- N-end rule pathway I (prokaryotic): 2, 1
- L-lyxose degradation: 2, 3
- superpathway of fatty acid biosynthesis initiation (E. coli): 2, 6
- superpathway of hexitol degradation (bacteria): 2, 3
- Fructose and mannose metabolism: 2, 4
- L-isoleucine degradation I: 2, 4
- NAD phosphorylation and dephosphorylation: 2, 3
- nitrate reduction V (assimilatory): 2, 16
- oxalate degradation II: 2, 2
- L-cysteine biosynthesis IX (Trichomonas vaginalis): 2, 5
- phospholipases: 2, 3
- glutathione-glutaredoxin redox reactions: 2, 4
- superpathay of heme b biosynthesis from glutamate: 2, 6
- quinate degradation II: 2, 1
- L-isoleucine biosynthesis II: 2, 1
- allantoin degradation IV (anaerobic): 2, 2
- toxoflavin biosynthesis: 2, 1
- ribose phosphorylation: 2, 3
- superpathway of pyrimidine deoxyribonucleotides de novo biosynthesis (E. coli): 2, 5
- canavanine biosynthesis: 2, 3
- phosphinothricin tripeptide biosynthesis: 2, 1
- yersiniabactin biosynthesis: 2, 4
- shikimate degradation II: 2, 1
- thymine degradation: 2, 2
- thiazole biosynthesis I (facultative anaerobic bacteria): 2, 4
- peptidoglycan biosynthesis IV (Enterococcus faecium): 2, 9
- pyruvate to cytochrome bo oxidase electron transfer: 2, 6
- tRNA methylation (yeast): 2, 2
- two-component alkanesulfonate monooxygenase: 2, 7
- thiamine diphosphate biosynthesis II (Bacillus): 2, 2
- chitin degradation II (Vibrio): 2, 1
- NADH repair: 2, 0
- 8-oxo-(d)GTP detoxification II: 2, 1
- L-ascorbate degradation III: 2, 0
- lipoate biosynthesis and incorporation III (Bacillus): 2, 2
- lipoate salvage II: 2, 1
- L-phenylalanine degradation V: 2, 3
- UTP and CTP dephosphorylation I: 2, 8
- phospholipid remodeling (phosphatidylethanolamine, yeast): 2, 3
- ubiquinol-6 biosynthesis from 4-aminobenzoate (yeast): 2, 2
- starch biosynthesis: 2, 1
- D-sorbitol degradation I: 2, 3
- dimethyl sulfide degradation II (oxidation): 2, 1
- L-arginine biosynthesis IV (archaebacteria): 2, 3
- sterol:steryl ester interconversion (yeast): 2, 2
- GDP-L-colitose biosynthesis: 2, 0
- 1,2-propanediol biosynthesis from lactate (engineered): 2, 2
- D-arginine degradation: 2, 1
- starch degradation I: 2, 4
- peptidoglycan recycling II: 2, 7
- dissimilatory sulfate reduction I (to hydrogen sufide)): 2, 6
- NiFe(CO)(CN)2 cofactor biosynthesis: 2, 2
- L-isoleucine biosynthesis V: 2, 2
- L-cysteine biosynthesis VII (from S-sulfo-L-cysteine): 2, 3
- glycogen degradation II: 2, 1
- ophthalmate biosynthesis: 2, 3
- NADPH repair (prokaryotes): 2, 0
- bryostatin biosynthesis: 2, 2
- anandamide biosynthesis I: 2, 3
- succinate to chytochrome c oxidase via cytochrome c6: 2, 11
- arsenate detoxification I: 2, 2
- benzoyl-CoA degradation I (aerobic): 2, 5
- Citrate cycle (TCA cycle): 2, 1
- purine nucleobases degradation II (anaerobic): 2, 4
- polyisoprenoid biosynthesis (E. coli): 2, 6
- thiazole biosynthesis II (aerobic bacteria): 2, 2
- bile acid biosynthesis, neutral pathway: 2, 1
- spermine and spermidine degradation I: 2, 1
- CMP-N-acetylneuraminate biosynthesis I (eukaryotes): 2, 2
- superpathway of bacteriochlorophyll a biosynthesis: 2, 4
- pyruvate fermentation to acetoin III: 2, 1
- L-ascorbate degradation I (bacterial, anaerobic): 2, 56
- Thiamine metabolism: 2, 2
- muropeptide degradation: 2, 2
- oleate beta-oxidation (thioesterase-dependent, yeast): 2, 5
- methylphosphonate degradation II: 2, 7
- chitobiose degradation: 2, 5
- superpathway of L-lysine degradation: 2, 4
- aminopropanol phosphate biosynthesis II: 2, 1
- glycerol-3-phosphate shuttle: 1, 1
- D-malate degradation: 1, 1
- indole-3-acetate degradation: 1, 1
- aerobactin biosynthesis: 1, 1
- L-valine degradation III (oxidative Stickland reaction): 1, 1
- anaerobic aromatic compound degradation (Thauera aromatica): 1, 2
- tetrahydropteridine recycling: 1, 2
- coenzyme B/coenzyme M regeneration I (methanophenazine-dependent): 1, 1
- fructose degradation: 1, 1
- L-lysine degradation XI (mammalian): 1, 3
- 2-methylcitrate cycle I: 1, 1
- 2-oxobutanoate degradation II: 1, 1
- cyclopropane fatty acid (CFA) biosynthesis: 1, 1
- cis-vaccenate biosynthesis: 1, 1
- heparan sulfate biosynthesis (late stages): 1, 1
- protein O-mannosylation I (yeast): 1, 1
- dTDP-D-desosamine biosynthesis: 1, 1
- Streptomycin biosynthesis: 1, 1
- Ubiquinone and other terpenoid-quinone biosynthesis: 1, 1
- tRNA splicing I: 1, 1
- L-selenocysteine biosynthesis I (bacteria): 1, 1
- superpathway of cytosolic glycolysis (plants), pyruvate dehydrogenase and TCA cycle: 1, 5
- ketogenesis: 1, 1
- 3-oxoadipate degradation: 1, 1
- mannosylglycerate biosynthesis I: 1, 1
- pyridoxal 5'-phosphate salvage II (plants): 1, 1
- protein N-glycosylation processing phase (yeast): 1, 1
- (1,4)-beta-D-xylan degradation: 1, 1
- arsenate detoxification II (glutaredoxin): 1, 1
- Aminobenzoate degradation: 1, 1
- 4-hydroxy-4-methyl-L-glutamate biosynthesis: 1, 1
- erythro-tetrahydrobiopterin biosynthesis I: 1, 1
- trans-4-hydroxy-L-proline degradation I: 1, 1
- glycocholate metabolism (bacteria): 1, 1
- biotin biosynthesis II: 1, 2
- jadomycin biosynthesis: 1, 4
- alkane biosynthesis I: 1, 1
- adenine salvage: 1, 1
- sulfate activation for sulfonation: 1, 2
- inosine-5'-phosphate biosynthesis II: 1, 2
- superpathway of L-threonine metabolism: 1, 1
- trehalose degradation VI (periplasmic): 1, 3
- plasmalogen biosynthesis: 1, 1
- melibiose degradation: 1, 3
- ammonia oxidation I (aerobic): 1, 1
- adenosine nucleotides degradation III: 1, 1
- L-arginine degradation IV (arginine decarboxylase/agmatine deiminase pathway): 1, 2
- parathion degradation: 1, 2
- L-asparagine biosynthesis II: 1, 2
- superpathway of L-asparagine biosynthesis: 1, 1
- L-asparagine degradation III (mammalian): 1, 4
- L-asparagine degradation I: 1, 3
- superpathway of L-aspartate and L-asparagine biosynthesis: 1, 1
- superpathway of coenzyme A biosynthesis I (bacteria): 1, 1
- ATP biosynthesis: 1, 12
- lactose degradation III: 1, 1
- 4-chlorocatechol degradation: 1, 2
- D-carnitine degradation II: 1, 1
- cellulose biosynthesis: 1, 3
- Glycerophospholipid metabolism: 1, 1
- starch degradation III: 1, 1
- L-methionine biosynthesis II (plants): 1, 1
- superpathway of L-cysteine biosynthesis (fungi): 1, 3
- pyrimidine nucleobases salvage II: 1, 1
- D-arabinose degradation II: 1, 1
- phosphatidate metabolism, as a signaling molecule: 1, 2
- 1,4-dichlorobenzene degradation: 1, 2
- NADH to dimethyl sulfoxide electron transfer: 1, 7
- ethanolamine utilization: 1, 2
- methanogenesis from H2 and CO2: 1, 1
- heterolactic fermentation: 1, 3
- Carbon fixation pathways in prokaryotes: 1, 1
- superpathway of 4-aminobutanoate degradation: 1, 1
- superpathway of tetrahydrofolate biosynthesis and salvage: 1, 2
- D-glucarate degradation I: 1, 2
- D-gluconate degradation: 1, 3
- glucose and glucose-1-phosphate degradation: 1, 1
- glutathione-peroxide redox reactions: 1, 1
- GABA shunt: 1, 2
- L-glutamate biosynthesis III: 1, 7
- superpathway of glycerol degradation to 1,3-propanediol: 1, 1
- glycerophosphodiester degradation: 1, 2
- Glutathione metabolism: 1, 1
- glutathionylspermidine biosynthesis: 1, 2
- flavin biosynthesis III (fungi): 1, 2
- L-arginine degradation X (arginine monooxygenase pathway): 1, 8
- heme a biosynthesis: 1, 1
- L-homoserine biosynthesis: 1, 2
- L-methionine biosynthesis III: 1, 1
- 4-hydroxymandelate degradation: 1, 3
- adenine and adenosine salvage III: 1, 2
- adenine and adenosine salvage V: 1, 1
- lactose degradation II: 1, 3
- methylglyoxal degradation V: 1, 1
- hydrogen sulfide biosynthesis II (mammalian): 1, 2
- superpathway of polyamine biosynthesis I: 1, 2
- L-lysine fermentation to acetate and butanoate: 1, 1
- TCA cycle VII (acetate-producers): 1, 1
- C4 photosynthetic carbon assimilation cycle, NADP-ME type: 1, 1
- mandelate degradation I: 1, 3
- L-cysteine degradation III: 1, 1
- phenylmercury acetate degradation: 1, 1
- L-valine degradation I: 1, 1
- pyruvate fermentation to propanoate I: 1, 1
- S-methyl-5'-thioadenosine degradation I: 1, 1
- catechol degradation to beta-ketoadipate: 1, 3
- myo-inositol biosynthesis: 1, 2
- N-acetylglucosamine degradation II: 1, 1
- aspartate superpathway: 1, 1
- menaquinol-4 biosynthesis II: 1, 13
- aldoxime degradation: 1, 2
- nitrate reduction II (assimilatory): 1, 3
- ammonia oxidation II (anaerobic): 1, 1
- nitrogen fixation I (ferredoxin): 1, 1
- superpathway of L-arginine and L-ornithine degradation: 1, 3
- methylgallate degradation: 1, 3
- superpathway of coenzyme A biosynthesis III (mammals): 1, 2
- 3-phosphoinositide degradation: 1, 1
- purine ribonucleosides degradation: 1, 2
- beta-alanine biosynthesis II: 1, 1
- 4-amino-2-methyl-5-diphosphomethylpyrimidine biosynthesis: 1, 1
- NAD/NADH phosphorylation and dephosphorylation: 1, 3
- pyruvate fermentation to acetate and lactate I: 1, 2
- rutin degradation: 1, 1
- queuosine biosynthesis II (queuine salvage): 1, 1
- formaldehyde assimilation II (assimilatory RuMP Cycle): 1, 2
- L-homomethionine biosynthesis: 1, 1
- L-sorbose degradation: 1, 2
- superpathway of acrylonitrile degradation: 1, 8
- gallate degradation III (anaerobic): 1, 2
- putrescine degradation III: 1, 1
- 4-methylcatechol degradation (ortho cleavage): 1, 1
- jasmonic acid biosynthesis: 1, 3
- superpathway of sulfide oxidation (Acidithiobacillus ferrooxidans): 1, 0
- phytate degradation II: 1, 1
- Inositol phosphate metabolism: 1, 2
- superpathway of D-myo-inositol (1,4,5)-trisphosphate metabolism: 1, 2
- ascorbate recycling (cytosolic): 1, 0
- vibriobactin biosynthesis: 1, 1
- peptidoglycan biosynthesis III (mycobacteria): 1, 1
- pyruvate fermentation to (S)-acetoin: 1, 1
- benzoate biosynthesis I (CoA-dependent, beta-oxidative): 1, 1
- stachyose degradation: 1, 3
- sulfolactate degradation III: 1, 4
- xanthan biosynthesis: 1, 1
- D-galactose degradation IV: 1, 1
- L-ascorbate degradation IV: 1, 1
- starch degradation V: 1, 1
- hydrogen production V: 1, 6
- superpathway of photosynthetic hydrogen production: 1, 1
- 1,4-dihydroxy-6-naphthoate biosynthesis II: 1, 1
- ethylene biosynthesis III (microbes): 1, 0
- 4-oxopentanoate degradation: 1, 2
- thiamine diphosphate biosynthesis I (E. coli): 1, 1
- 4-hydroxyacetophenone degradation: 1, 1
- (S)-propane-1,2-diol degradation: 1, 1
- UREA CYCLE: 1, 2
- UDP-N,N'-diacetylbacillosamine biosynthesis: 1, 3
- heptadecane biosynthesis: 1, 1
- Biosynthesis of unsaturated fatty acids: 1, 3
- C4 photosynthetic carbon assimilation cycle, NAD-ME type: 1, 4
- indole-3-acetate biosynthesis V (bacteria and fungi): 1, 1
- L-arginine degradation I (arginase pathway): 1, 1
- pyrimidine deoxyribonucleotides dephosphorylation: 1, 1
- Nicotinate and nicotinamide metabolism: 1, 5
- baicalein degradation (hydrogen peroxide detoxification): 1, 2
- sucrose biosynthesis II: 1, 1
- D-glucosaminate degradation: 1, 56
- lincomycin A biosynthesis: 1, 0
- anaerobic energy metabolism (invertebrates, mitochondrial): 1, 3
- glycine betaine degradation I: 1, 3
- L-cysteine degradation II: 1, 2
- 2-chloroacrylate degradation I: 1, 1
- L-phenylalanine biosynthesis III (cytosolic, plants): 1, 1
- drosopterin and aurodrosopterin biosynthesis: 1, 1
- sulfide oxidation III (persulfide dioxygenase): 1, 0
- Rapoport-Luebering glycolytic shunt: 1, 3
- L-tryptophan degradation II (via pyruvate): 1, 1
- D-serine metabolism: 1, 1
- phosphopantothenate biosynthesis III (archaebacteria): 1, 1
- tetrahydromethanopterin biosynthesis: 1, 1
- nitrate reduction IX (dissimilatory): 1, 4
- nitrate reduction I (denitrification): 1, 1
- ursodeoxycholate biosynthesis (bacteria): 1, 1
- 5-hexynoate biosynthesis: 1, 1
- protein N-glycosylation (Haloferax volcanii): 1, 1
- L-cysteine biosynthesis II (tRNA-dependent): 1, 4
- vanchrobactin biosynthesis: 1, 1
- phylloquinol biosynthesis: 1, 1
- triclosan resistance: 1, 1
- echinomycin and triostin A biosynthesis: 1, 4
- matairesinol biosynthesis: 1, 2
- heme b biosynthesis IV (Gram-positive bacteria): 1, 1
- cholesterol degradation to androstenedione II (cholesterol dehydrogenase): 1, 1
- protein S-nitrosylation and denitrosylation: 1, 1
- glyphosate degradation III: 1, 2
- lupulone and humulone biosynthesis: 1, 1
- colupulone and cohumulone biosynthesis: 1, 1
- nitrate reduction X (dissimilatory, periplasmic): 1, 2
- formate to nitrite electron transfer: 1, 3
- firefly bioluminescence: 1, 3
- 5-oxo-L-proline metabolism: 1, 0
- sulfide oxidation IV (metazoa): 1, 5
- One carbon pool by folate: 1, 2
- acinetobactin biosynthesis: 1, 1
- bacillibactin biosynthesis: 1, 1
- petrobactin biosynthesis: 1, 2
- L-leucine degradation V (oxidative Stickland reaction): 1, 1
- vitamin K-epoxide cycle: 1, 1
- periplasmic disulfide bond formation: 1, 1
- sphingolipid biosynthesis (yeast): 1, 1
- cellulose degradation II (fungi): 1, 3
- D-gulosides conversion to D-glucosides: 1, 8
- chlorpyrifos degradation: 1, 2
- fructosyllysine and glucosyllysine metabolism: 1, 0
- fatty acid beta-oxidation V (unsaturated, odd number, di-isomerase-dependent): 1, 1
- arsenic detoxification (mammals): 1, 0
- pectin degradation I: 1, 1
- succinoglycan biosynthesis: 1, 1
- 9-decynoate biosynthesis: 1, 1
- cytidylyl molybdenum cofactor sulfurylation: 1, 3
- cyanophycin metabolism: 1, 1
- acrylate degradation II: 1, 1
- lipid A-core biosynthesis (Salmonella): 1, 1
- Kdo transfer to lipid IVA (P. gingivalis): 1, 1
- xanthommatin biosynthesis: 1, 2
- acetoin degradation: 1, 1
- gallate degradation II: 1, 1
- ammonia oxidation III: 1, 0
- plant sterol biosynthesis: 1, 1
- trehalose biosynthesis V: 1, 1
- L-lysine biosynthesis III: 1, 0
- superpathway of (R,R)-butanediol biosynthesis: 1, 0
- pyruvate fermentation to ethanol II: 1, 1
- choline degradation IV: 1, 0
- beta-alanine biosynthesis I: 1, 2
- aerobic respiration III (alternative oxidase pathway): 1, 4
- sterculate biosynthesis: 1, 1
- L-histidine degradation V: 1, 2
- glycogen biosynthesis II (from UDP-D-Glucose): 1, 1
- L-phenylalanine degradation III: 1, 3
- 2-oxoisovalerate decarboxylation to isobutanoyl-CoA: 1, 2
- long-chain fatty acid activation: 1, 2
- L-phenylalanine degradation I (aerobic): 1, 1
- pyrimidine deoxyribonucleotide phosphorylation: 1, 1
- reductive TCA cycle II: 1, 1
- oleate beta-oxidation (isomerase-dependent, yeast): 1, 2
- L-arginine biosynthesis III (via N-acetyl-L-citrulline): 1, 1
- galactosylcyclitol biosynthesis: 1, 1
- petroselinate biosynthesis: 1, 1
- betanidin degradation: 1, 2
- lipoate salvage I: 1, 1
- methyl parathion degradation: 1, 2
- paraoxon degradation: 1, 2
- diethylphosphate degradation: 1, 2
- alliin metabolism: 1, 0
- isopropylamine degradation: 1, 7
- itaconate degradation: 1, 1
- superpathway of ubiquinol-6 biosynthesis (eukaryotic): 1, 1
- hypoglycin biosynthesis: 1, 1
- menaquinol-7 biosynthesis: 1, 1
- menaquinol-6 biosynthesis: 1, 1
- CDP-diacylglycerol biosynthesis III: 1, 1
- oleate biosynthesis I (plants): 1, 2
- dimethylsulfoniopropanoate biosynthesis I (Wollastonia): 1, 2
- NAD de novo biosynthesis IV (anaerobic): 1, 1
- arsenate detoxification I (glutaredoxin): 1, 3
- 3,5-dichlorocatechol degradation: 1, 2
- 3-chlorocatechol degradation I (ortho): 1, 2
- 4,5-dichlorocatechol degradation: 1, 2
- 3,4,6-trichlorocatechol degradation: 1, 2
- UMP biosynthesis II: 1, 2
- L-leucine degradation I: 1, 1
- guanylyl molybdenum cofactor biosynthesis: 1, 2
- Methane metabolism: 1, 1
- superpathway of taurine degradation: 1, 1
- pyrimidine ribonucleosides salvage III: 1, 2
- pyruvate fermentation to acetate VIII: 1, 1
- hydrogen oxidation I (aerobic): 1, 10
- GDP-D-glycero-alpha-D-manno-heptose biosynthesis: 1, 1
- anhydromuropeptides recycling I: 1, 1
- lipoate biosynthesis and incorporation II: 1, 1
- superpathway of L-serine and glycine biosynthesis I: 1, 3
- cyanate degradation: 1, 3
- hydrogen to fumarate electron transfer: 1, 12
- NADH to trimethylamine N-oxide electron transfer: 1, 2
- pyruvate to cytochrome bd oxidase electron transfer: 1, 6
- 4-aminobutanoate degradation III: 1, 2
- superpathway NAD/NADP-NADH/NADPH interconversion (yeast): 1, 13
- pseudouridine degradation: 1, 11
- cis-zeatin biosynthesis: 1, 1
- uracil degradation III: 1, 1
- 5'-deoxyadenosine degradation II: 1, 1
- proline to cytochrome bo oxidase electron transfer: 1, 1
- NADH to fumarate electron transfer: 1, 13
- nitrate reduction VIIIb (dissimilatory): 1, 14
- prenylated FMNH2 biosynthesis: 1, 1
- methylerythritol phosphate pathway II: 1, 1
- lipoate biosynthesis and incorporation I: 1, 1
- actinorhodin biosynthesis: 1, 10
- D-Glutamine and D-glutamate metabolism: 1, 2
- NADPH to cytochrome c oxidase via plastocyanin: 1, 2
- biotin biosynthesis from 8-amino-7-oxononanoate III: 1, 2
- superpathway of ergosterol biosynthesis I: 1, 1
- ethanol degradation IV: 1, 2
- leukotriene biosynthesis: 1, 1
- phytol degradation: 1, 1
- ketolysis: 1, 2
- indole-3-acetate biosynthesis III (bacteria): 1, 8
- ethylene biosynthesis I (plants): 1, 2
- spermine biosynthesis: 1, 1
- sphingolipid biosynthesis (plants): 1, 1
- spermidine biosynthesis I: 1, 1
- reductive TCA cycle I: 1, 4
- TCA cycle III (animals): 1, 1
- sucrose degradation IV (sucrose phosphorylase): 1, 1
- sucrose degradation I (sucrose phosphotransferase): 1, 29
- thiamine salvage I: 1, 1
- acyl-CoA hydrolysis: 1, 4
- thioredoxin pathway: 1, 1
- thiosulfate disproportionation IV (rhodanese): 1, 5
- L-threonine degradation V: 1, 5
- glycine biosynthesis IV: 1, 1
- D-mannose degradation I: 1, 56
- pentose phosphate pathway (non-oxidative branch): 1, 3
- trehalose degradation I (low osmolarity): 1, 1
- chitin biosynthesis: 1, 2
- trehalose biosynthesis I: 1, 1
- L-tryptophan degradation VIII (to tryptophol): 1, 5
- Tryptophan metabolism: 1, 1
- UDP-alpha-D-xylose biosynthesis: 1, 1
- UDP-N-acetyl-D-galactosamine biosynthesis I: 1, 1
- Peptidoglycan biosynthesis: 1, 1
- pyrimidine nucleobases salvage I: 1, 1
- pyrimidine ribonucleosides salvage I: 1, 1
- xanthine and xanthosine salvage: 1, 1
- caffeine degradation III (bacteria, via demethylation): 1, 1
- inosine 5'-phosphate degradation: 1, 2
- D-arabitol degradation: 1, 2

Biomass reaction biomass: 2.234 L-arginine + 5.567 L-cysteine + 6.678 L-glutamate + 7.789 L-glutamine + 1.123 L-alanine + 8.89 glycine + 3.345 L-asparagine + 4.456 L-aspartate + 9.901 L-histidine + 0.012 L-isoleucine + 1.321 L-leucine + 2.432 L-lysine + 3.543 L-methionine + 4.654 L-ornithine + 5.765 L-phenylalanine + 6.876 L-proline + 7.987 L-serine + 8.098 L-threonine + 9.109 L-tryptophan + 0.21 L-tyrosine + 1.111 L-valine + 2.222 D-glycerate => Bio